One subsystem of AGORA2 Campylobacter coli 80352, a genome-scale metabolic model of Campylobacter coli 80352, version 2.01: 30 reactions and 35 genes.

1. 1-Pyrroline-4-hydroxy-2-carboxylate aminohydrolase (decyclizing), EC 3.5.4.22
   1-Pyrroline-4-hydroxy-2-carboxylate + H2O + H+ <-> 2,5-Dioxopentanoate + Ammonium  (cytosol)
   Genes: CCO14_RS09430

2. 5-deoxyadenosine nuclosidase
   5-Deoxyadenosine + H2O -> 5-deoxyribose + Adenine  (cytosol)

3. N-acetylornithine carbamoyltransferase, EC 2.1.3.9
   N(2)-acetyl-L-ornithine + Carbamoyl phosphate -> N-Acetyl-L-citrulline + phosphate  (cytosol)
   Genes: CCO14_RS03325 or WP_002781963.1

4. acetylornithine transaminase, EC 2.6.1.11
   N(2)-acetyl-L-ornithine + 2-Oxoglutarate <-> 2-acetamido-5-oxopentanoate + L-glutamate  (cytosol)
   Genes: CCO14_RS05285 or WP_002800956.1

5. glutamate 5-kinase, EC 2.7.2.11
   ATP + L-glutamate -> ADP + L-Glutamate 5-phosphate  (cytosol)
   Genes: proB or CCO14_RS07445

6. Glutamate-5-semialdehyde dehydrogenase, reversible, EC 1.2.1.41
   L-Glutamate 5-phosphate + H+ + NADPH <-> L-Glutamate 5-semialdehyde + NADP+ + phosphate  (cytosol)
   Genes: CCO14_RS03925

7. ornithine transacetylase, EC 2.3.1.35
   N(2)-acetyl-L-ornithine + L-glutamate <-> N-acetyl-L-glutamate(2-) + Ornithine  (cytosol)

8. acetylglutamate kinase, EC 2.7.2.8
   N-acetyl-L-glutamate(2-) + ATP -> N-acetyl-L-gamma-glutamyl phosphate(3-) + ADP  (cytosol)
   Genes: (argB or CCO14_RS05290) or (argB or CCO14_RS05290)

9. L-Arginine:glycine amidinotransferase
   4-Aminobutanoate + L-arginine <-> 4-Guanidinobutanoate + Ornithine  (cytosol)
   Genes: CCO14_RS00140 or FOC43_RS06105

10. Adenosylmethionine Decarboxylase, EC 4.1.1.50
   S-Adenosyl-L-methionine + H+ -> S-Adenosylmethioninamine + CO2  (cytosol)

11. allophanate hydrolase, EC 3.5.1.54
   Allophanate + H2O + 3 H+ -> 2 CO2 + 2 Ammonium  (cytosol)
   Genes: (pxpB or FOC43_RS08495) or (CCO14_RS02765 and CCO14_RS02770)

12. amidase, EC 3.5.1.4
   4-Guanidinobutanamide + H2O -> 4-Guanidinobutanoate + Ammonium  (cytosol)
   Genes: CCO14_RS02670

13. amidase, EC 3.5.1.4
   H2O + 2-Phenylacetamide -> Ammonium + phenylacetate  (cytosol)
   Genes: CCO14_RS02670

14. amidase, EC 3.5.1.4
   Acetamide + H2O -> Acetate + Ammonium  (cytosol)
   Genes: CCO14_RS02670

15. amidase, EC 3.5.1.4
   Acrylamide + H2O -> acrylate + Ammonium  (cytosol)
   Genes: CCO14_RS02670

16. arginine decarboxylase, EC 4.1.1.19
   L-arginine + H+ -> agmatinium(2+) + CO2  (cytosol)
   Genes: CCO14_RS07245 or speA

17. Agmantine deiminase, EC 3.5.3.12
   agmatinium(2+) + H2O -> N-Carbamoylputrescine + Ammonium  (cytosol)
   Genes: CCO14_RS02660

18. Creatinine iminohydrolase
   creatinine + H2O + H+ <-> N-Methylhydantoin + Ammonium  (cytosol)
   Genes: CCO14_RS05465 or ribA or CCO14_RS07875

19. L-Erythro-4-Hydroxyglutamate:2-Oxoglutarate Aminotransferase, EC 2.6.1.1
   2-Oxoglutarate + erythro-4-hydroxy-L-glutamate(1-) -> 4-hydroxy-2-oxoglutarate(2-) + L-glutamate  (cytosol)
   Genes: CCO14_RS07235 or WP_002778622.1 or FOC43_RS03865 or CCO14_RS07055

20. gamma-glutamyl-gamma aminobutyric acid dehydrogenase, EC 1.2.1.-
   gamma-glutamyl-gamma-butyraldehyde + H2O + NADP+ <-> gamma-glutamyl-gamma aminobutyric acid + 2 H+ + NADPH  (cytosol)
   Genes: CCO14_RS05930 or WP_002783302.1

21. Gamma-glutamyl-gamma aminobutyric acid dehydrogenase, NAD, EC 1.2.1.-
   gamma-glutamyl-gamma-butyraldehyde + H2O + NAD+ <-> gamma-glutamyl-gamma aminobutyric acid + 2 H+ + NADH  (cytosol)
   Genes: CCO14_RS05930 or WP_002783302.1

22. Glutathionylspermidine synthetase, EC 6.3.1.8
   ATP + Reduced glutathione + Spermidine -> ADP + Glutathionylspermidine + H+ + phosphate  (cytosol)
   Genes: WP_002787525.1

23. S-Adenosyl-L-methionine:[myelin-basic-protein]-arginine N-omega methyltransferase
   S-Adenosyl-L-methionine + [Myeline basic protein] L-arginine <-> S-Adenosyl-L-homocysteine + H+ + [Myeline basic protein] N(omega)-methyl-L-arginine  (cytosol)
   Genes: WP_002788197.1

24. methylthioadenosine nucleosidase, EC 3.2.2.16
   5-Methylthioadenosine + H2O -> 5-Methylthio-D-ribose + Adenine  (cytosol)

25. L-ProlineNADP+ 5-oxidoreductase, EC 1.5.1.2
   NADP+ + L-proline <-> 1-Pyrroline-5-carboxylate + 2 H+ + NADPH  (cytosol)
   Genes: CCO14_RS06880 or WP_002787902.1

26. L-ProlineNAD+ 5-Oxidoreductase, EC 1.5.1.2, 1.5.99.8
   NAD+ + L-proline -> 1-Pyrroline-5-carboxylate + 2 H+ + NADH  (cytosol)
   Genes: WP_002787902.1 or CCO14_RS06880

27. Proline Dehydrogenase, EC 1.5.-.-, 1.5.99.8
   FAD + L-proline -> 1-Pyrroline-5-carboxylate + FADH2 + H+  (cytosol)
   Genes: CCO14_RS00790

28. Proline dehydrogenase (trans-4-Hydroxy-L-proline), EC 1.5.99.8
   trans-4-hydroxy-L-proline + FAD <-> L-1-Pyrroline-3-hydroxy-5-carboxylate + FADH2 + H+  (cytosol)
   Genes: CCO14_RS00790

29. Spermidine:putrescine 4-aminobutyltransferase
   Putrescine + Spermidine <-> trimethylenediaminium + Homospermidine  (cytosol)
   Genes: WP_002800516.1

30. urease, EC 3.5.1.5
   H2O + 2 H+ + Urea -> CO2 + 2 Ammonium  (cytosol)
   Genes: CCO14_RS02670

Genes: CCO14_RS09430, argB, CCO14_RS05290, CCO14_RS03325, WP_002781963.1, CCO14_RS05285, WP_002800956.1, CCO14_RS02660, pxpB, FOC43_RS08495, CCO14_RS02765, CCO14_RS02770, CCO14_RS02670, CCO14_RS00140, FOC43_RS06105, CCO14_RS07245, speA, CCO14_RS05465, ribA, CCO14_RS07875, CCO14_RS07235, WP_002778622.1, FOC43_RS03865, CCO14_RS07055, CCO14_RS03925, CCO14_RS05930, WP_002783302.1, proB, CCO14_RS07445, WP_002787525.1, WP_002788197.1, CCO14_RS06880, WP_002787902.1, CCO14_RS00790, WP_002800516.1

Subsystem: Arginine and proline metabolism